Nucleotide metabolism - Mycolicibacterium smegmatis MC2 155
KEGG pathway msb01232
Organism: Mycolicibacterium smegmatis MC2 155 (Prokaryotes > Bacteria > Actinomycetota > Mycolicibacterium)
The steps and any description are KEGG's general ones. This genome's genes are matched to them by orthology.
Class: Pathway map

[Deoxyribonucleotide biosynthesis, ADP/GDP/CDP/UDP => dATP/dGTP/dCTP/dUTP (module M00053, complete in this genome)]
1. ADP => dADP. dADP + Thioredoxin disulfide + H2O <=> Thioredoxin + ADP (R02017, EC 1.17.4.1). Catalysed by ribonucleoside-diphosphate reductase alpha chain: LJ00_05050, LJ00_11435; ribonucleoside-diphosphate reductase beta chain: LJ00_01790, LJ00_05125, LJ00_11500.
2. dADP <=> dATP. ATP + dADP <=> ADP + dATP (R01137, EC 2.7.4.6). Catalysed by nucleoside-diphosphate kinase: LJ00_22885.
3. New starting compound: GDP => dGDP. dGDP + Thioredoxin disulfide + H2O <=> GDP + Thioredoxin (R02019, EC 1.17.4.1). Catalysed by ribonucleoside-diphosphate reductase alpha chain: LJ00_05050, LJ00_11435; ribonucleoside-diphosphate reductase beta chain: LJ00_01790, LJ00_05125, LJ00_11500.
4. dGDP <=> dGTP. ATP + dGDP <=> ADP + dGTP (R01857, EC 2.7.4.6). Catalysed by nucleoside-diphosphate kinase: LJ00_22885.
5. New starting compound: CDP => dCDP. dCDP + Thioredoxin disulfide + H2O <=> Thioredoxin + CDP (R02024, EC 1.17.4.1). Catalysed by ribonucleoside-diphosphate reductase alpha chain: LJ00_05050, LJ00_11435; ribonucleoside-diphosphate reductase beta chain: LJ00_01790, LJ00_05125, LJ00_11500.
6. dCDP <=> dCTP. ATP + dCDP <=> ADP + dCTP (R02326, EC 2.7.4.6). Catalysed by nucleoside-diphosphate kinase: LJ00_22885.
7. New starting compound: UDP <=> dUDP. dUDP + Thioredoxin disulfide + H2O <=> Thioredoxin + UDP (R02018, EC 1.17.4.1). Catalysed by ribonucleoside-diphosphate reductase alpha chain: LJ00_05050, LJ00_11435; ribonucleoside-diphosphate reductase beta chain: LJ00_01790, LJ00_05125, LJ00_11500.
8. dUDP <=> dUTP. ATP + dUDP <=> ADP + dUTP (R02331, EC 2.7.4.6). Catalysed by nucleoside-diphosphate kinase: LJ00_22885.

[Pyrimidine deoxyribonucleotide biosynthesis, UDP => dTTP (module M00938, complete in this genome)]
1. UDP <=> dUDP. Reaction R02018 (LJ00_05050, LJ00_11435, LJ00_01790, LJ00_05125, LJ00_11500), as in step 7 of module M00053.
2. dUDP <=> dUTP. Reaction R02331 (LJ00_22885), as in step 8 of module M00053.
3. dUTP => dUMP. dUTP + H2O <=> dUMP + Diphosphate (R02100, EC 3.6.1.23). Catalysed by dUTP diphosphatase: LJ00_13745.
4. dUMP => dTMP. dUMP + 5,10-Methylenetetrahydrofolate <=> Dihydrofolate + dTMP (R02101, EC 2.1.1.45). Catalysed by thymidylate synthase: LJ00_13290. Alternatively: 5,10-Methylenetetrahydrofolate + dUMP + NADPH + H+ <=> Tetrahydrofolate + dTMP + NADP+ (R06613, EC 2.1.1.148). Catalysed by thymidylate synthase (FAD): thyX (LJ00_13350).
5. dTMP => dTDP. ATP + dTMP <=> ADP + dTDP (R02094, EC 2.7.4.9). Catalysed by dTMP kinase: LJ00_09350.
6. dTDP <=> dTTP. ATP + dTDP <=> ADP + dTTP (R02093, EC 2.7.4.6). Catalysed by nucleoside-diphosphate kinase: LJ00_22885.

[Guanine ribonucleotide biosynthesis, IMP => GDP,GTP (module M00050, complete in this genome)]
1. IMP => Xanthosine 5'-phosphate. IMP + NAD+ + H2O <=> Xanthosine 5'-phosphate + NADH + H+ (R01130, EC 1.1.1.205). Catalysed by IMP dehydrogenase: LJ00_08000, LJ00_08005.
2. Xanthosine 5'-phosphate => GMP. ATP + Xanthosine 5'-phosphate + Ammonia <=> AMP + Diphosphate + GMP (R01230, EC 6.3.5.2). Catalysed by GMP synthase (glutamine-hydrolysing): LJ00_08040. Alternatively: ATP + Xanthosine 5'-phosphate + L-Glutamine + H2O <=> AMP + Diphosphate + GMP + L-Glutamate (R01231, EC 6.3.5.2). Catalysed by GMP synthase (glutamine-hydrolysing): LJ00_08040.
3. GMP <=> GDP. ATP + GMP <=> ADP + GDP (R00332, EC 2.7.4.8). Catalysed by guanylate kinase: LJ00_15180.
4. GDP <=> GTP. ATP + GDP <=> ADP + GTP (R00330, EC 2.7.4.6). Catalysed by nucleoside-diphosphate kinase: LJ00_22885.

[Pyrimidine ribonucleotide biosynthesis, UMP => UDP/UTP,CDP/CTP (module M00052, complete in this genome)]
1. UMP <=> UDP. ATP + UMP <=> ADP + UDP (R00158, EC 2.7.4.22). Catalysed by uridylate kinase: pyrH (LJ00_12645).
2. UDP <=> UTP. ATP + UDP <=> ADP + UTP (R00156, EC 2.7.4.6). Catalysed by nucleoside-diphosphate kinase: LJ00_22885.
3. UTP => CTP. ATP + UTP + Ammonia <=> ADP + Orthophosphate + CTP (R00571, EC 6.3.4.2). Catalysed by CTP synthase: LJ00_18610. Alternatively: ATP + UTP + L-Glutamine + H2O <=> ADP + Orthophosphate + CTP + L-Glutamate (R00573, EC 6.3.4.2). Catalysed by CTP synthase: LJ00_18610.
4. CTP <=> CDP. ATP + CDP <=> ADP + CTP (R00570, EC 2.7.4.6). Catalysed by nucleoside-diphosphate kinase: LJ00_22885.

[Adenine ribonucleotide degradation, AMP => Urate (module M00958, complete in this genome)]
1. AMP => IMP. Reaction R00181. No gene is listed for this step.
2. IMP => Inosine. IMP + H2O <=> Inosine + Orthophosphate (R01126, EC 3.1.3.5). Catalysed by 5'-nucleotidase: LJ00_12195; 5'/3'-nucleotidase: LJ00_33700.
3. From the substrate of step 1: AMP => Adenosine. AMP + H2O <=> Adenosine + Orthophosphate (R00183, EC 3.1.3.5). Catalysed by 5'-nucleotidase: LJ00_12195; 5'/3'-nucleotidase: LJ00_33700.
4. Adenosine => Inosine. Adenosine + H2O <=> Inosine + Ammonia (R01560, EC 3.5.4.4). Catalysed by adenosine deaminase: LJ00_08370; purine-nucleoside/S-methyl-5'-thioadenosine phosphorylase / adenosine deaminase: LJ00_20930.
5. Inosine <=> Hypoxanthine. Inosine + Orthophosphate <=> Hypoxanthine + alpha-D-Ribose 1-phosphate (R01863, EC 2.4.2.1). Catalysed by purine-nucleoside phosphorylase: LJ00_08495; purine-nucleoside/S-methyl-5'-thioadenosine phosphorylase / adenosine deaminase: LJ00_20930.
6. Hypoxanthine => Xanthine. Hypoxanthine + NAD+ + H2O <=> Xanthine + NADH + H+ (R01768, EC 1.17.1.4). Catalysed by xanthine dehydrogenase YagR molybdenum-binding subunit: LJ00_03395, LJ00_04325; xanthine dehydrogenase YagS FAD-binding subunit: LJ00_03400, LJ00_04330; xanthine dehydrogenase YagT iron-sulfur-binding subunit: LJ00_03405, LJ00_04335.
7. Xanthine => Urate. Xanthine + NAD+ + H2O <=> Urate + NADH + H+ (R02103, EC 1.17.1.4). Catalysed by xanthine dehydrogenase YagR molybdenum-binding subunit: LJ00_03395, LJ00_04325; xanthine dehydrogenase YagS FAD-binding subunit: LJ00_03400, LJ00_04330; xanthine dehydrogenase YagT iron-sulfur-binding subunit: LJ00_03405, LJ00_04335.

[Adenine ribonucleotide biosynthesis, IMP => ADP,ATP (module M00049, complete in this genome)]
1. IMP => N6-(1,2-Dicarboxyethyl)-AMP. GTP + IMP + L-Aspartate <=> GDP + Orthophosphate + N6-(1,2-Dicarboxyethyl)-AMP (R01135, EC 6.3.4.4). Catalysed by adenylosuccinate synthase: LJ00_03770.
2. N6-(1,2-Dicarboxyethyl)-AMP => AMP. N6-(1,2-Dicarboxyethyl)-AMP <=> Fumarate + AMP (R01083, EC 4.3.2.2). Catalysed by adenylosuccinate lyase: LJ00_28915.
3. AMP <=> ADP. ATP + AMP <=> 2 ADP (R00127, EC 2.7.4.3). Catalysed by adenylate kinase: LJ00_07415.
4. ADP <=> ATP. ATP + NDP <=> ADP + Nucleoside triphosphate (R00331, EC 2.7.4.6). Catalysed by nucleoside-diphosphate kinase: LJ00_22885.

[Guanine ribonucleotide degradation, GMP => Urate (module M00959, complete in this genome)]
1. GMP => Guanosine. GMP + H2O <=> Guanosine + Orthophosphate (R01227, EC 3.1.3.5). Catalysed by 5'-nucleotidase: LJ00_12195; 5'/3'-nucleotidase: LJ00_33700.
2. Guanosine <=> Guanine. Guanosine + Orthophosphate <=> Guanine + alpha-D-Ribose 1-phosphate (R02147, EC 2.4.2.1). Catalysed by purine-nucleoside phosphorylase: LJ00_08495; purine-nucleoside/S-methyl-5'-thioadenosine phosphorylase / adenosine deaminase: LJ00_20930.
3. Guanine => Xanthine. Guanine + H2O <=> Xanthine + Ammonia (R01676, EC 3.5.4.3). Catalysed by guanine deaminase: LJ00_06465.
4. Xanthine => Urate. Reaction R02103 (LJ00_03395, LJ00_04325, LJ00_03400, LJ00_04330, LJ00_03405, LJ00_04335), as in step 7 of module M00958.

[Further reactions]
Adenine <=> AMP. AMP + Diphosphate <=> Adenine + 5-Phospho-alpha-D-ribose 1-diphosphate (R00190, EC 2.4.2.7). Catalysed by adenine phosphoribosyltransferase: LJ00_14750.
Hypoxanthine => IMP. IMP + Diphosphate <=> Hypoxanthine + 5-Phospho-alpha-D-ribose 1-diphosphate (R01132, EC 2.4.2.8). Catalysed by hypoxanthine phosphoribosyltransferase: LJ00_30215.
GMP => IMP. IMP + Ammonia + NADP+ <=> GMP + NADPH + H+ (R01134, EC 1.7.1.7). Catalysed by GMP reductase: LJ00_18065.
dGTP => Deoxyguanosine. dGTP + H2O <=> Deoxyguanosine + Triphosphate (R01856, EC 3.1.5.1). Catalysed by dGTPase: LJ00_22180.
dGMP => Deoxyguanosine. dGMP + H2O <=> Deoxyguanosine + Orthophosphate (R01968, EC 3.1.3.5). Catalysed by 5'-nucleotidase: LJ00_12195; 5'/3'-nucleotidase: LJ00_33700.
Deoxyguanosine <=> Guanine. Deoxyguanosine + Orthophosphate <=> Guanine + 2-Deoxy-D-ribose 1-phosphate (R01969, EC 2.4.2.1). Catalysed by purine-nucleoside phosphorylase: LJ00_08495.
Guanine => GMP. GMP + Diphosphate <=> Guanine + 5-Phospho-alpha-D-ribose 1-diphosphate (R01229, EC 2.4.2.8). Catalysed by hypoxanthine phosphoribosyltransferase: LJ00_30215.
dGMP <=> dGDP. ATP + dGMP <=> ADP + dGDP (R02090, EC 2.7.4.8). Catalysed by guanylate kinase: LJ00_15180.
Cytosine => Uracil. Cytosine + H2O <=> Uracil + Ammonia (R00974, EC 3.5.4.1). Catalysed by cytosine/creatinine deaminase: LJ00_23175.
Uracil => UMP. UMP + Diphosphate <=> Uracil + 5-Phospho-alpha-D-ribose 1-diphosphate (R00966, EC 2.4.2.9). Catalysed by uracil phosphoribosyltransferase: LJ00_08460, LJ00_17280; pyrimidine operon attenuation protein / uracil phosphoribosyltransferase: LJ00_15140.
UMP => Uridine. UMP + H2O <=> Uridine + Orthophosphate (R00963, EC 3.1.3.5). Catalysed by 5'-nucleotidase: LJ00_12195; 5'/3'-nucleotidase: LJ00_33700.
CMP => Cytidine. CMP + H2O <=> Cytidine + Orthophosphate (R00511, EC 3.1.3.5). Catalysed by 5'-nucleotidase: LJ00_12195; 5'/3'-nucleotidase: LJ00_33700.
CMP <=> CDP. ATP + CMP <=> ADP + CDP (R00512, EC 2.7.4.25). Catalysed by CMP/dCMP kinase: LJ00_18575.
Cytidine => Uridine. Cytidine + H2O <=> Uridine + Ammonia (R01878, EC 3.5.4.5). Catalysed by cytidine deaminase: LJ00_08360.
dUMP => dUDP. ATP + dUMP <=> ADP + dUDP (R02098, EC 2.7.4.9). Catalysed by dTMP kinase: LJ00_09350.
dUMP => Deoxyuridine. dUMP + H2O <=> Deoxyuridine + Orthophosphate (R02102, EC 3.1.3.5). Catalysed by 5'-nucleotidase: LJ00_12195; 5'/3'-nucleotidase: LJ00_33700.
dCMP => Deoxycytidine. dCMP + H2O <=> Deoxycytidine + Orthophosphate (R01664, EC 3.1.3.5). Catalysed by 5'-nucleotidase: LJ00_12195; 5'/3'-nucleotidase: LJ00_33700.
dCMP <=> dCDP. ATP + dCMP <=> ADP + dCDP (R01665, EC 2.7.4.25). Catalysed by CMP/dCMP kinase: LJ00_18575.
Deoxycytidine => Deoxyuridine. Deoxycytidine + H2O <=> Deoxyuridine + Ammonia (R02485, EC 3.5.4.5). Catalysed by cytidine deaminase: LJ00_08360.
dCTP => dUTP. dCTP + H2O <=> dUTP + Ammonia (R02325, EC 3.5.4.13). Catalysed by dCTP deaminase: LJ00_03365.
dTMP => Thymidine. dTMP + H2O <=> Thymidine + Orthophosphate (R01569, EC 3.1.3.5). Catalysed by 5'-nucleotidase: LJ00_12195; 5'/3'-nucleotidase: LJ00_33700.
Thymidine <=> Thymine. Thymidine + Orthophosphate <=> Thymine + 2-Deoxy-D-ribose 1-phosphate (R01570, EC 2.4.2.4). Catalysed by thymidine phosphorylase: LJ00_08365.
dTTP => dTMP. dTTP + H2O <=> dTMP + Diphosphate (R11323, EC 3.6.1.9, 3.6.1.-). Catalysed by nucleoside triphosphate diphosphatase: LJ00_26795; nucleoside triphosphate pyrophosphatase: LJ00_09030.
Inosine => Hypoxanthine. Inosine + H2O <=> Hypoxanthine + D-Ribose (R01770, EC 3.2.2.1). Catalysed by purine nucleosidase: LJ00_08105.
Adenosine <=> AMP. ATP + Adenosine <=> ADP + AMP (R00185, EC 2.7.1.20). Catalysed by adenosine kinase: LJ00_21165.
Adenosine => Adenine. Adenosine + H2O <=> Adenine + D-Ribose (R01245, EC 3.2.2.1). Catalysed by purine nucleosidase: LJ00_08105.
Adenosine <=> Adenine. Adenosine + Orthophosphate <=> Adenine + alpha-D-Ribose 1-phosphate (R01561, EC 2.4.2.1). Catalysed by purine-nucleoside phosphorylase: LJ00_08495; purine-nucleoside/S-methyl-5'-thioadenosine phosphorylase / adenosine deaminase: LJ00_20930.
Xanthine => Xanthosine 5'-phosphate. Xanthosine 5'-phosphate + Diphosphate <=> Xanthine + 5-Phospho-alpha-D-ribose 1-diphosphate (R02142, EC 2.4.2.8). Catalysed by hypoxanthine phosphoribosyltransferase: LJ00_30215.
Xanthosine 5'-phosphate => Xanthosine. Xanthosine 5'-phosphate + H2O <=> Xanthosine + Orthophosphate (R02719, EC 3.1.3.5). Catalysed by 5'-nucleotidase: LJ00_12195; 5'/3'-nucleotidase: LJ00_33700.
Xanthosine => Xanthine. Xanthosine + H2O <=> Xanthine + D-Ribose (R02143, EC 3.2.2.1). Catalysed by purine nucleosidase: LJ00_08105.
Xanthosine <=> Xanthine. Xanthosine + Orthophosphate <=> Xanthine + alpha-D-Ribose 1-phosphate (R02297, EC 2.4.2.1). Catalysed by purine-nucleoside phosphorylase: LJ00_08495.
ATP => AMP. ATP + H2O <=> AMP + Diphosphate (R00087, EC 3.6.1.9). Catalysed by nucleoside triphosphate diphosphatase: LJ00_26795.
GTP => GMP. GTP + H2O <=> GMP + Diphosphate (R00426, EC 3.6.1.9). Catalysed by nucleoside triphosphate diphosphatase: LJ00_26795.
UTP => UMP. UTP + H2O <=> UMP + Diphosphate (R00662, EC 3.6.1.9, 3.6.1.-). Catalysed by nucleoside triphosphate diphosphatase: LJ00_26795; nucleoside triphosphate pyrophosphatase: LJ00_09030.
CTP => CMP. CTP + H2O <=> CMP + Diphosphate (R00515, EC 3.6.1.9, 3.6.1.-). Catalysed by nucleoside triphosphate diphosphatase: LJ00_26795; nucleoside triphosphate pyrophosphatase: LJ00_09030.
Guanosine => Guanine. Guanosine + H2O <=> Guanine + D-Ribose (R01677, EC 3.2.2.1). Catalysed by purine nucleosidase: LJ00_08105.
XTP => Xanthosine 5'-phosphate. XTP + H2O <=> Xanthosine 5'-phosphate + Diphosphate (R02720, EC 3.6.1.66). Catalysed by XTP/dITP diphosphohydrolase: LJ00_24230.
dIDP <=> dITP. ATP + dIDP <=> ADP + dITP (R03530, EC 2.7.4.6). Catalysed by nucleoside-diphosphate kinase: LJ00_22885.
dITP => 2'-Deoxyinosine 5'-phosphate. dITP + H2O <=> 2'-Deoxyinosine 5'-phosphate + Diphosphate (R03531, EC 3.6.1.66). Catalysed by XTP/dITP diphosphohydrolase: LJ00_24230.
2'-Deoxyinosine 5'-phosphate => Deoxyinosine. 2'-Deoxyinosine 5'-phosphate + H2O <=> Deoxyinosine + Orthophosphate (R12958, EC 3.1.3.5). Catalysed by 5'-nucleotidase: LJ00_12195; 5'/3'-nucleotidase: LJ00_33700.
Deoxyinosine <=> Hypoxanthine. Deoxyinosine + Orthophosphate <=> Hypoxanthine + 2-Deoxy-D-ribose 1-phosphate (R02748, EC 2.4.2.1). Catalysed by purine-nucleoside phosphorylase: LJ00_08495.
IDP <=> ITP. ATP + IDP <=> ADP + ITP (R00722, EC 2.7.4.6). Catalysed by nucleoside-diphosphate kinase: LJ00_22885.
dAMP <=> dADP. ATP + dAMP <=> ADP + dADP (R01547, EC 2.7.4.3). Catalysed by adenylate kinase: LJ00_07415.
dAMP => Deoxyadenosine. dAMP + H2O <=> Deoxyadenosine + Orthophosphate (R02088, EC 3.1.3.5). Catalysed by 5'-nucleotidase: LJ00_12195; 5'/3'-nucleotidase: LJ00_33700.
Deoxyadenosine => Deoxyinosine. Deoxyadenosine + H2O <=> Deoxyinosine + Ammonia (R02556, EC 3.5.4.4). Catalysed by adenosine deaminase: LJ00_08370.
Deoxyadenosine <=> Adenine. Deoxyadenosine + Orthophosphate <=> Adenine + 2-Deoxy-D-ribose 1-phosphate (R02557, EC 2.4.2.1). Catalysed by purine-nucleoside phosphorylase: LJ00_08495.

[Modules complete in this genome]
Adenine ribonucleotide biosynthesis, IMP => ADP,ATP (M00049)
Guanine ribonucleotide biosynthesis, IMP => GDP,GTP (M00050)
Pyrimidine ribonucleotide biosynthesis, UMP => UDP/UTP,CDP/CTP (M00052)
Deoxyribonucleotide biosynthesis, ADP/GDP/CDP/UDP => dATP/dGTP/dCTP/dUTP (M00053)
Pyrimidine deoxyribonucleotide biosynthesis, UDP => dTTP (M00938)
Guanine ribonucleotide degradation, GMP => Urate (M00959)
Adenine ribonucleotide degradation, AMP => Urate (M00958)
